Selenoamino acid metabolism in Staphylococcus caprae C87
Subsystem of AGORA2 Staphylococcus caprae C87, a genome-scale metabolic model of Staphylococcus caprae C87, version 2.01. It holds 3 reactions and 3 genes.

1. Cystathionine Gamma-Lyase (HMR_7137), EC 4.4.1.1
   H2O + selenomethionine ⇌ 2-Oxobutanoate + Methaneselenol + Ammonium  (cytosol)
   Genes: 435838.3.1842.peg

2. Se-Adenosylselenohomocysteine Hydrolase (SEAHCYSHYD), EC 3.3.1.1
   H2O + Se-Adenosylselenohomocysteine → Adenosine + Selenohomocysteine  (cytosol)
   Genes: g.1456.peg.1900

3. Selanocystathionine Beta-Synthase (SELCYSTS), EC 4.2.1.22
   Selenohomocysteine + L-serine → H2O + Selenocystathionine  (cytosol)
   Genes: g.1456.peg.475